Phenylalanine metabolism in Thomasclavelia saccharogumia DSM 17460
Subsystem of 1121333.3 (emmamglass/ProbioticsAndWomensHealth), a genome-scale metabolic model of Thomasclavelia saccharogumia DSM 17460. It holds 11 reactions and 18 genes.
The model file names no subsystems; reactions are grouped by the subsystem or pathway that their identifiers have in BiGG, VMH, KEGG or MetaCyc, so a group may be only a fragment of its pathway.
Identifiers like erm:EYR00_13315 are KEGG genes, often of other species, which seem to stand in for this genome's matching genes.

1. Acetaldehyde Dehydrogenase (Acetylating), EC 1.2.1.10
   Acetaldehyde + NAD + CoA <=> NADH + Acetyl-CoA + H+  (cytosol)
   Genes: erm:EYR00_13315

2. Phenylpropanoate:NAD+ delta2-oxidoreductase, EC 1.3.1.31
   (E)-Cinnamate + NADH + H+ <=> Phenylpropanoate + NAD  (cytosol)
   Genes: tez:BKM78_01835 or twi:Thewi_0323

3. Phenylalanine Transaminase, EC 2.6.1.1, 2.6.1.5, 2.6.1.57
   L-Glutamate + Phenylpyruvate <=> 2-Oxoglutarate + L-Phenylalanine  (cytosol)
   Genes: mdv:C5Q96_00430 or erm:EYR00_04535 or cma:Cmaq_0127 or acf:AciM339_0461

4. Phenylpyruvate keto-enol-isomerase, EC 5.3.2.1
   Phenylpyruvate <=> enol-Phenylpyruvate  (cytosol)
   Genes: pme:NATL1_15511

5. 2-phenylacetamide amidohydrolase, EC 3.5.1.4
   2-Phenylacetamide + H2O + H+ <=> NH3 + PACT  (cytosol)
   Genes: vei:Veis_0353 or lagg:B0E33_10030 or fbt:D770_25305

6. Phenylacetate-Coa Ligase, EC 6.2.1.30
   PACT + ATP + CoA => Phenylacetyl-CoA + PPi + AMP + 2 H+  (cytosol)
   Genes: dwd:DSCW_47150 or dba:Dbac_1405

7. N-Benzoylglycine amidohydrolase, EC 3.5.1.32
   Hippurate + H2O <=> Glycine + Benzoate  (cytosol)
   Genes: hyr:BSY239_1853 or pfib:PI93_000705

8. 2,3-Dehydroadipyl-Coa Hydratase, EC 4.2.1.17
   (3S)-3-Hydroxyadipyl-CoA <=> 5-Carboxy-2-pentenoyl-CoA + H2O  (cytosol)
   Genes: dex:HWD60_13890

9. Caffeoyl-CoA O-methyltransferase, EC 2.1.1.104
   Caffeoyl-CoA + S-Adenosyl-L-methionine <=> Feruloyl-CoA + S-Adenosyl-homocysteine + H+  (cytosol)
   Genes: bce:BC4378

10. 3-(3-Hydroxyphenyl)Propanoate,Nadh:Oxygen Oxidoreductase (2-Hydroxylating), EC 1.14.13.127
   Dihydro-3-coumaric acid + NADH + O2 + H+ => 2,3-Dihydroxyphenylpropanoate + H2O + NAD  (cytosol)
   Genes: hpse:HPF_15650

11. (2E)-3-(3-Hydroxyphenyl)Prop-2-Enoate,Nadh:Oxygen Oxidoreductase (2-Hydroxylating), EC 1.14.13.127
   3-Coumaric acid + NADH + O2 + H+ => 2,3-dihydroxicinnamic acid + H2O + NAD  (cytosol)
   Genes: hpse:HPF_15650

Genes: dwd:DSCW_47150, dba:Dbac_1405, erm:EYR00_13315, tez:BKM78_01835, twi:Thewi_0323, mdv:C5Q96_00430, erm:EYR00_04535, cma:Cmaq_0127, acf:AciM339_0461, pme:NATL1_15511, vei:Veis_0353, lagg:B0E33_10030, fbt:D770_25305, hyr:BSY239_1853, pfib:PI93_000705, dex:HWD60_13890, bce:BC4378, hpse:HPF_15650